One subsystem of Path2Models BMID000000142760, a genome-scale metabolic model of Mycobacterium massiliense str. GO 06: 1 reaction and 1 gene.
The model assigns no subsystems; reactions are grouped by the KEGG pathway of their KEGG reaction, so a group may be only a fragment of its pathway. Arrows are two-way because the pipeline did not curate directions.

1. delta2-isopentenyl-diphosphate:tRNA isopentenyltransferase, EC 2.5.1.75, 2.5.1.8
   Dimethylallyl diphosphate + polynucleotide ⇌ diphosphate(3-) + tRNA containing 6-isopentenyladenosine  (intracellular)
   Genes: MYCMA_1677

Subsystem: Zeatin biosynthesis